One subsystem of Lbplantarum_w_media (Doeme/ISB18), a genome-scale metabolic model of Lactiplantibacillus plantarum WCFS1: 3 reactions and 5 genes.
The model file names no subsystems; reactions are grouped by the subsystem or pathway that their identifiers have in BiGG, VMH, KEGG or MetaCyc, so a group may be only a fragment of its pathway.

- 2 2_Nitropropane + O2 → 2 Acetone + 2 H+ + 2 Nitrite in the cytosol. 2 nitropropane dioxygenase (EC 1.13.11.32, 1.13.12.16), encoded by lp_0912.
- H+ + NADH + Nitrate → H2O + NAD+ + Nitrite in the cytosol. nitrate reductase NADH, encoded by lp_1497 and lp_1498 and lp_1499 and lp_1500.
- H+ + NADPH + Nitrate → H2O + NADP+ + Nitrite in the cytosol. nitrate reductase NADPH, encoded by lp_1497 and lp_1498 and lp_1499 and lp_1500.

Subsystem: Nitrogen metabolism